Metabolic pathways - Novilysobacter avium (part 4 of 7)
KEGG pathway lavi01100
Organism: Novilysobacter avium (Prokaryotes > Bacteria > other Gammaproteobacteria > Novilysobacter)
Derived from the reference map by orthology, which does not show that the pathway is active here.

Glycolysis (Embden-Meyerhof pathway), glucose => pyruvate (module M00001, partly present):
7. 3-Phospho-D-glyceroyl phosphate <=> 3-Phospho-D-glycerate. Reaction R01512 (INQ42_03380), as in step 4 of module M00003.
8. 3-Phospho-D-glycerate <=> 2-Phospho-D-glycerate. Reaction R01518 (INQ42_00900), as in step 3 of module M00003.
9. 2-Phospho-D-glycerate <=> Phosphoenolpyruvate. Reaction R00658 (eno), as in step 2 of module M00003.
10. Phosphoenolpyruvate <=> Pyruvate. ATP + Pyruvate <=> ADP + Phosphoenolpyruvate (R00200, EC 2.7.1.40). Catalysed by pyruvate kinase: pyk (INQ42_03390).

Reductive citrate cycle (Arnon-Buchanan cycle) (module M00173, partly present):
1. Acetyl-CoA <=> Pyruvate. Reaction R01196 or R10866. No gene is listed for this step.
2. Pyruvate <=> Phosphoenolpyruvate. ATP + Pyruvate + H2O <=> AMP + Phosphoenolpyruvate + Orthophosphate (R00199, EC 2.7.9.2). Catalysed by pyruvate, water dikinase: ppsA (INQ42_06685).
3. Phosphoenolpyruvate <=> Oxaloacetate. Orthophosphate + Oxaloacetate <=> H2O + Phosphoenolpyruvate + CO2 (R00345, EC 4.1.1.31). Catalysed by phosphoenolpyruvate carboxylase: ppc (INQ42_11305).
4. Oxaloacetate <=> (S)-Malate. Reaction R00342 (INQ42_02715), as in step 10 of module M00009.
5. (S)-Malate <=> Fumarate. Reaction R01082 (INQ42_05870, INQ42_07425), as in step 9 of module M00009.
6. Fumarate <=> Succinate. Reaction R02164 (INQ42_07810, INQ42_07805, sdhC, sdhD), as in step 8 of module M00009.
7. Succinate <=> Succinyl-CoA. Reaction R00405 (sucD, sucC), as in step 7 of module M00009.
8. Succinyl-CoA <=> 2-Oxoglutarate. Reaction R01197. No gene is listed for this step.
9. 2-Oxoglutarate <=> Isocitrate. Reaction R00267 (INQ42_12750), as in step 3 of module M00009.
10. Isocitrate <=> cis-Aconitate. Reaction R01900 (acnA), as in step 2 of module M00009.
11. cis-Aconitate <=> Citrate. Reaction R01325 (acnA), as in step 2 of module M00009.
12. Citrate <=> (3S)-Citryl-CoA. Reaction R01322. No gene is listed for this step.
13. (3S)-Citryl-CoA <=> Oxaloacetate + Acetyl-CoA. Reaction R00354. No gene is listed for this step.

Methionine salvage pathway (module M00034, partly present):
1. L-Methionine <=> S-Adenosyl-L-methionine. Orthophosphate + Diphosphate + S-Adenosyl-L-methionine <=> ATP + L-Methionine + H2O (R00177, EC 2.5.1.6). Catalysed by S-adenosylmethionine synthetase: INQ42_11920.
2. S-Adenosyl-L-methionine <=> S-Adenosylmethioninamine. S-Adenosyl-L-methionine + H+ <=> S-Adenosylmethioninamine + CO2 (R00178, EC 4.1.1.50). Catalysed by S-adenosylmethionine decarboxylase: speD (INQ42_07620), speD (INQ42_10755).
3. S-Adenosylmethioninamine <=> 5'-Methylthioadenosine. S-Adenosylmethioninamine + Putrescine <=> 5'-Methylthioadenosine + Spermidine (R01920, EC 2.5.1.16). Catalysed by spermidine synthase: speE (INQ42_12110).
4. 5'-Methylthioadenosine <=> 5-Methylthio-D-ribose. Reaction R01401. No gene is listed for this step.
5. 5-Methylthio-D-ribose <=> S-Methyl-5-thio-D-ribose 1-phosphate. Reaction R04143. No gene is listed for this step.
6. S-Methyl-5-thio-D-ribose 1-phosphate <=> S-Methyl-5-thio-D-ribulose 1-phosphate (R04420, EC 5.3.1.23). Catalysed by methylthioribose-1-phosphate isomerase: mtnA (INQ42_07495).
7. S-Methyl-5-thio-D-ribulose 1-phosphate <=> 2,3-Diketo-5-methylthiopentyl-1-phosphate. S-Methyl-5-thio-D-ribulose 1-phosphate <=> 2,3-Diketo-5-methylthiopentyl-1-phosphate + H2O (R07392, EC 4.2.1.109). Catalysed by methylthioribulose-1-phosphate dehydratase: INQ42_05280.
8. 2,3-Diketo-5-methylthiopentyl-1-phosphate <=> 2-Hydroxy-3-keto-5-methylthiopentenyl-1-phosphate. Reaction R07393. No gene is listed for this step.
9. 2-Hydroxy-3-keto-5-methylthiopentenyl-1-phosphate <=> 1,2-Dihydroxy-5-(methylthio)pent-1-en-3-one. Reaction R07394. No gene is listed for this step.
- Alternative to steps 8-9: 2,3-Diketo-5-methylthiopentyl-1-phosphate <=> 1,2-Dihydroxy-5-(methylthio)pent-1-en-3-one. 2,3-Diketo-5-methylthiopentyl-1-phosphate + H2O <=> 1,2-Dihydroxy-5-(methylthio)pent-1-en-3-one + Orthophosphate (R07395, EC 3.1.3.77). Catalysed by enolase-phosphatase E1: mtnC (INQ42_05270).
10. 1,2-Dihydroxy-5-(methylthio)pent-1-en-3-one <=> 4-Methylthio-2-oxobutanoic acid. 1,2-Dihydroxy-5-(methylthio)pent-1-en-3-one + Oxygen <=> 4-Methylthio-2-oxobutanoic acid + Formate (R07364, EC 1.13.11.54). Catalysed by 1,2-dihydroxy-3-keto-5-methylthiopentene dioxygenase: INQ42_05275.
11. 4-Methylthio-2-oxobutanoic acid <=> L-Methionine. 4-Methylthio-2-oxobutanoic acid + L-Glutamate <=> L-Methionine + 2-Oxoglutarate (R07396, EC 2.6.1.57). Catalysed by aromatic-amino-acid transaminase: INQ42_07625.

Methionine biosynthesis, aspartate => homoserine => methionine (module M00017, partly present):
1. L-Aspartate <=> 4-Phospho-L-aspartate. Reaction R00480 (thrA, INQ42_04175), as in step 1 of module M00016.
2. 4-Phospho-L-aspartate <=> L-Aspartate 4-semialdehyde. Reaction R02291 (INQ42_08030), as in step 2 of module M00016.
3. L-Aspartate 4-semialdehyde <=> L-Homoserine. Reaction R01773 (INQ42_09795, thrA), as in step 3 of module M00018. Alternatively: Reaction R01775 (INQ42_09795, thrA), as in step 3 of module M00018.
4. L-Homoserine <=> O-Succinyl-L-homoserine. Succinyl-CoA + L-Homoserine <=> CoA + O-Succinyl-L-homoserine (R01777, EC 2.3.1.46). Catalysed by homoserine O-acetyltransferase/O-succinyltransferase: INQ42_06000, INQ42_09805.
5. O-Succinyl-L-homoserine <=> L-Cystathionine. O-Succinyl-L-homoserine + L-Cysteine <=> L-Cystathionine + Succinate (R03260, EC 2.5.1.48). Catalysed by cystathionine gamma-synthase: metB (INQ42_09800).
6. From the product of step 3: L-Homoserine <=> O-Phospho-L-homoserine. Reaction R01771 (INQ42_02900), as in step 4 of module M00018.
7. O-Phospho-L-homoserine <=> L-Cystathionine. Reaction R13363. No gene is listed for this step.
8. L-Cystathionine <=> L-Homocysteine. Reaction R01286. No gene is listed for this step.
9. L-Homocysteine <=> L-Methionine. 5-Methyltetrahydrofolate + L-Homocysteine <=> Tetrahydrofolate + L-Methionine (R00946, EC 2.1.1.13). Catalysed by 5-methyltetrahydrofolate--homocysteine methyltransferase: metH (INQ42_07370).

C5 isoprenoid biosynthesis, non-mevalonate pathway (module M00096, partly present):
1. D-Glyceraldehyde 3-phosphate + Pyruvate <=> 1-Deoxy-D-xylulose 5-phosphate. Pyruvate + D-Glyceraldehyde 3-phosphate <=> 1-Deoxy-D-xylulose 5-phosphate + CO2 (R05636, EC 2.2.1.7). Catalysed by 1-deoxy-D-xylulose-5-phosphate synthase: dxs (INQ42_04665).
2. 1-Deoxy-D-xylulose 5-phosphate <=> 2-C-Methyl-D-erythritol 4-phosphate. 2-C-Methyl-D-erythritol 4-phosphate + NADP+ <=> 1-Deoxy-D-xylulose 5-phosphate + NADPH + H+ (R05688, EC 1.1.1.267). Catalysed by 1-deoxy-D-xylulose-5-phosphate reductoisomerase: INQ42_08825.
3. 2-C-Methyl-D-erythritol 4-phosphate <=> 4-(Cytidine 5'-diphospho)-2-C-methyl-D-erythritol. 2-C-Methyl-D-erythritol 4-phosphate + CTP <=> 4-(Cytidine 5'-diphospho)-2-C-methyl-D-erythritol + Diphosphate (R05633, EC 2.7.7.60). Catalysed by 2-C-methyl-D-erythritol 4-phosphate cytidylyltransferase: INQ42_03785.
4. 4-(Cytidine 5'-diphospho)-2-C-methyl-D-erythritol <=> 2-Phospho-4-(cytidine 5'-diphospho)-2-C-methyl-D-erythritol. 4-(Cytidine 5'-diphospho)-2-C-methyl-D-erythritol + ATP <=> 2-Phospho-4-(cytidine 5'-diphospho)-2-C-methyl-D-erythritol + ADP (R05634, EC 2.7.1.148). Catalysed by 4-diphosphocytidyl-2-C-methyl-D-erythritol kinase: ispE (INQ42_02440).
5. 2-Phospho-4-(cytidine 5'-diphospho)-2-C-methyl-D-erythritol <=> 2-C-Methyl-D-erythritol 2,4-cyclodiphosphate. 2-Phospho-4-(cytidine 5'-diphospho)-2-C-methyl-D-erythritol <=> 2-C-Methyl-D-erythritol 2,4-cyclodiphosphate + CMP (R05637, EC 4.6.1.12). Catalysed by 2-C-methyl-D-erythritol 2,4-cyclodiphosphate synthase: ispF (INQ42_03790).
6. 2-C-Methyl-D-erythritol 2,4-cyclodiphosphate <=> 1-Hydroxy-2-methyl-2-butenyl 4-diphosphate. 2-C-Methyl-D-erythritol 2,4-cyclodiphosphate + 2 Reduced ferredoxin <=> 1-Hydroxy-2-methyl-2-butenyl 4-diphosphate + H2O + 2 Oxidized ferredoxin (R08689, EC 1.17.7.1). Catalysed by (E)-4-hydroxy-3-methylbut-2-enyl-diphosphate synthase: ispG (INQ42_04850). Alternatively: 1-Hydroxy-2-methyl-2-butenyl 4-diphosphate + H2O + Oxidized flavodoxin <=> 2-C-Methyl-D-erythritol 2,4-cyclodiphosphate + Reduced flavodoxin (R10859, EC 1.17.7.3). Catalysed by (E)-4-hydroxy-3-methylbut-2-enyl-diphosphate synthase: ispG.
7. 1-Hydroxy-2-methyl-2-butenyl 4-diphosphate <=> Isopentenyl diphosphate. 1-Hydroxy-2-methyl-2-butenyl 4-diphosphate + 2 Reduced ferredoxin + 2 H+ <=> Isopentenyl diphosphate + 2 Oxidized ferredoxin + H2O (R05884, EC 1.17.7.4). Catalysed by 4-hydroxy-3-methylbut-2-en-1-yl diphosphate reductase: ispH (INQ42_08475).
8. Isopentenyl diphosphate <=> Dimethylallyl diphosphate. Reaction R01123. No gene is listed for this step.

Ubiquinone biosynthesis, prokaryotes, chorismate (+ polyprenyl-PP) => ubiquinol (module M00117, partly present):
1. Chorismate <=> 4-Hydroxybenzoate. 4-Hydroxybenzoate + Pyruvate <=> Chorismate (R01302, EC 4.1.3.40). Catalysed by chorismate lyase / 3-hydroxybenzoate synthase: INQ42_00570.
2. 4-Hydroxybenzoate + all-trans-Polyprenyl diphosphate <=> 4-Hydroxy-3-polyprenylbenzoate. all-trans-Polyprenyl diphosphate + 4-Hydroxybenzoate <=> 4-Hydroxy-3-polyprenylbenzoate + Diphosphate (R05000, EC 2.5.1.39). Catalysed by 4-hydroxybenzoate polyprenyltransferase: ubiA (INQ42_12265).
3. 4-Hydroxy-3-polyprenylbenzoate <=> 2-Polyprenylphenol. Reaction R04985. No gene is listed for this step.
4. 2-Polyprenylphenol <=> 2-Polyprenyl-6-hydroxyphenol. Reaction R08768. No gene is listed for this step.
5. 2-Polyprenyl-6-hydroxyphenol <=> 2-Polyprenyl-6-methoxyphenol. 2-Polyprenyl-6-hydroxyphenol + S-Adenosyl-L-methionine <=> 2-Polyprenyl-6-methoxyphenol + S-Adenosyl-L-homocysteine (R08769, EC 2.1.1.222). Catalysed by 2-polyprenyl-6-hydroxyphenyl methylase / 3-demethylubiquinone-9 3-methyltransferase: ubiG (INQ42_04995).
6. 2-Polyprenyl-6-methoxyphenol <=> 2-Methoxy-6-all-trans-polyprenyl-1,4-benzoquinol. 2-Polyprenyl-6-methoxyphenol + Oxygen <=> 2-Methoxy-6-all-trans-polyprenyl-1,4-benzoquinol + H2O (R12658, EC 1.14.13.-). Catalysed by 2-octaprenyl-6-methoxyphenol hydroxylase: ubiH (INQ42_10135).
7. 2-Methoxy-6-all-trans-polyprenyl-1,4-benzoquinol <=> 5-Methoxy-2-methyl-3-(all-trans-polyprenyl)benzene-1,4-diol. S-Adenosyl-L-methionine + 2-Methoxy-6-all-trans-polyprenyl-1,4-benzoquinol <=> S-Adenosyl-L-homocysteine + 5-Methoxy-2-methyl-3-(all-trans-polyprenyl)benzene-1,4-diol (R09737, EC 2.1.1.201). Catalysed by demethylmenaquinone methyltransferase / 2-methoxy-6-polyprenyl-1,4-benzoquinol methylase: ubiE (INQ42_11735).
8. 5-Methoxy-2-methyl-3-(all-trans-polyprenyl)benzene-1,4-diol <=> 3-Demethylubiquinol. 5-Methoxy-2-methyl-3-(all-trans-polyprenyl)benzene-1,4-diol + Reduced acceptor + Oxygen <=> 3-Demethylubiquinol + Acceptor + H2O (R12067, EC 1.14.99.60). Catalysed by 3-demethoxyubiquinol 3-hydroxylase: INQ42_10130; 3-demethoxyubiquinol 3-hydroxylase: coq7 (INQ42_10750).
9. 3-Demethylubiquinol <=> Ubiquinol. S-Adenosyl-L-methionine + 3-Demethylubiquinol <=> S-Adenosyl-L-homocysteine + Ubiquinol (R12657, EC 2.1.1.64). Catalysed by 2-polyprenyl-6-hydroxyphenyl methylase / 3-demethylubiquinone-9 3-methyltransferase: ubiG.

NAD biosynthesis, tryptophan => quinolinate => NAD (module M00912, partly present):
1. L-Tryptophan <=> L-Formylkynurenine. L-Tryptophan + Oxygen <=> L-Formylkynurenine (R00678, EC 1.13.11.11). Catalysed by tryptophan 2,3-dioxygenase: INQ42_01665.
2. L-Formylkynurenine <=> L-Kynurenine. Reaction R01959. No gene is listed for this step.
3. L-Kynurenine <=> 3-Hydroxy-L-kynurenine. L-Kynurenine + Oxygen + NADPH + H+ <=> 3-Hydroxy-L-kynurenine + NADP+ + H2O (R01960, EC 1.14.13.9). Catalysed by kynurenine 3-monooxygenase: INQ42_07255.
4. 3-Hydroxy-L-kynurenine <=> 3-Hydroxyanthranilate. 3-Hydroxy-L-kynurenine + H2O <=> 3-Hydroxyanthranilate + L-Alanine (R02668, EC 3.7.1.3). Catalysed by kynureninase: kynU (INQ42_07250).
5. 3-Hydroxyanthranilate <=> 2-Amino-3-carboxymuconate semialdehyde. 3-Hydroxyanthranilate + Oxygen <=> 2-Amino-3-carboxymuconate semialdehyde (R02665, EC 1.13.11.6). Catalysed by 3-hydroxyanthranilate 3,4-dioxygenase: INQ42_07240.
6. 2-Amino-3-carboxymuconate semialdehyde <=> Quinolinate. Quinolinate + H2O <=> 2-Amino-3-carboxymuconate semialdehyde (R04293). Non-enzymatic.
7. Quinolinate <=> Nicotinate D-ribonucleotide. Nicotinate D-ribonucleotide + Diphosphate + CO2 <=> Quinolinate + 5-Phospho-alpha-D-ribose 1-diphosphate (R03348, EC 2.4.2.19). Catalysed by nicotinate-nucleotide pyrophosphorylase (carboxylating): nadC (INQ42_04335).
8. Nicotinate D-ribonucleotide <=> Deamino-NAD+. ATP + Nicotinate D-ribonucleotide <=> Diphosphate + Deamino-NAD+ (R03005, EC 2.7.7.18). Catalysed by nicotinate-nucleotide adenylyltransferase: nadD (INQ42_08955).
9. Deamino-NAD+ <=> NAD+. ATP + Deamino-NAD+ + Ammonia <=> AMP + Diphosphate + NAD+ (R00189, EC 6.3.1.5). Catalysed by NAD+ synthase: INQ42_02065, nadE (INQ42_08330).

De novo pyrimidine biosynthesis, glutamine (+ PRPP) => UMP (module M00051, partly present):
1. L-Glutamine <=> Carbamoyl phosphate. 2 ATP + L-Glutamine + HCO3- + H2O <=> 2 ADP + Orthophosphate + L-Glutamate + Carbamoyl phosphate (R00575, EC 6.3.5.5). Catalysed by carbamoyl-phosphate synthase large subunit: carB (INQ42_07075); carbamoyl-phosphate synthase small subunit: carA (INQ42_07080).
2. Carbamoyl phosphate <=> N-Carbamoyl-L-aspartate. Carbamoyl phosphate + L-Aspartate <=> Orthophosphate + N-Carbamoyl-L-aspartate (R01397, EC 2.1.3.2). Catalysed by aspartate carbamoyltransferase catalytic subunit: INQ42_09670.
3. N-Carbamoyl-L-aspartate <=> (S)-Dihydroorotate. (S)-Dihydroorotate + H2O <=> N-Carbamoyl-L-aspartate (R01993, EC 3.5.2.3). Catalysed by dihydroorotase: INQ42_05020.
4. (S)-Dihydroorotate <=> Orotate. (S)-Dihydroorotate + Quinone <=> Orotate + Hydroquinone (R01868, EC 1.3.5.2). Catalysed by dihydroorotate dehydrogenase: INQ42_04870.
5. Orotate + 5-Phospho-alpha-D-ribose 1-diphosphate <=> Orotidine 5'-phosphate. Orotidine 5'-phosphate + Diphosphate <=> Orotate + 5-Phospho-alpha-D-ribose 1-diphosphate (R01870, EC 2.4.2.10). Catalysed by orotate phosphoribosyltransferase: pyrE (INQ42_00825).
6. Orotidine 5'-phosphate <=> UMP. Orotidine 5'-phosphate <=> UMP + CO2 (R00965, EC 4.1.1.23). Catalysed by orotidine-5'-phosphate decarboxylase: pyrF (INQ42_02310).

Tryptophan metabolism, tryptophan => kynurenine => 2-aminomuconate (module M00038, partly present):
1. L-Tryptophan <=> L-Formylkynurenine. Reaction R00678 (INQ42_01665), as in step 1 of module M00912.
2. L-Formylkynurenine <=> L-Kynurenine. Reaction R01959. No gene is listed for this step.
3. L-Kynurenine <=> 3-Hydroxy-L-kynurenine. Reaction R01960 (INQ42_07255), as in step 3 of module M00912.
4. 3-Hydroxy-L-kynurenine <=> 3-Hydroxyanthranilate. Reaction R02668 (kynU), as in step 4 of module M00912.
5. 3-Hydroxyanthranilate <=> 2-Amino-3-carboxymuconate semialdehyde. Reaction R02665 (INQ42_07240), as in step 5 of module M00912.
6. 2-Amino-3-carboxymuconate semialdehyde <=> 2-Aminomuconate semialdehyde. 2-Amino-3-carboxymuconate semialdehyde <=> 2-Aminomuconate semialdehyde + CO2 (R04323, EC 4.1.1.45). Catalysed by aminocarboxymuconate-semialdehyde decarboxylase: INQ42_07245.
7. 2-Aminomuconate semialdehyde <=> 2-Aminomuconate. 2-Aminomuconate semialdehyde + NAD+ + H2O <=> 2-Aminomuconate + H+ + NADH (R03889, EC 1.2.1.32). Catalysed by aminomuconate-semialdehyde/2-hydroxymuconate-6-semialdehyde dehydrogenase: INQ42_07225.

Thiamine biosynthesis, prokaryotes, AIR (+ DXP/tyrosine) => TMP/TPP (module M00127, partly present):
1. Sulfur-carrier protein <=> Adenylyl-[sulfur-carrier protein]. Reaction R07459. No gene is listed for this step.
2. Adenylyl-[sulfur-carrier protein] <=> Thiocarboxy-[sulfur-carrier protein]. Reaction R07461. No gene is listed for this step.
3. New starting compound: L-Tyrosine <=> Iminoglycine. Reaction R10246. No gene is listed for this step.
4. 1-Deoxy-D-xylulose 5-phosphate + Iminoglycine + Thiocarboxy-[sulfur-carrier protein] <=> 2-[(2R,5Z)-2-Carboxy-4-methylthiazol-5(2H)-ylidene]ethyl phosphate. 1-Deoxy-D-xylulose 5-phosphate + Iminoglycine + Thiocarboxy-[sulfur-carrier protein] <=> 2-[(2R,5Z)-2-Carboxy-4-methylthiazol-5(2H)-ylidene]ethyl phosphate + Sulfur-carrier protein + 2 H2O (R10247, EC 2.8.1.10). Catalysed by thiazole synthase: INQ42_03475.
5. 2-[(2R,5Z)-2-Carboxy-4-methylthiazol-5(2H)-ylidene]ethyl phosphate <=> 2-(2-Carboxy-4-methylthiazol-5-yl)ethyl phosphate. Reaction R09977. No gene is listed for this step.
6. New starting compound: Aminoimidazole ribotide <=> 4-Amino-2-methyl-5-(phosphooxymethyl)pyrimidine. Aminoimidazole ribotide + S-Adenosyl-L-methionine <=> 4-Amino-2-methyl-5-(phosphooxymethyl)pyrimidine + 5'-Deoxyadenosine + L-Methionine + Formate + CO (R03472, EC 4.1.99.17). Catalysed by phosphomethylpyrimidine synthase: thiC (INQ42_02955).
7. 4-Amino-2-methyl-5-(phosphooxymethyl)pyrimidine <=> 4-Amino-5-hydroxymethyl-2-methylpyrimidine diphosphate. ATP + 4-Amino-2-methyl-5-(phosphooxymethyl)pyrimidine <=> ADP + 4-Amino-5-hydroxymethyl-2-methylpyrimidine diphosphate (R04509, EC 2.7.4.7). Catalysed by hydroxymethylpyrimidine/phosphomethylpyrimidine kinase: thiD (INQ42_08275).
8. 4-Amino-5-hydroxymethyl-2-methylpyrimidine diphosphate + 2-(2-Carboxy-4-methylthiazol-5-yl)ethyl phosphate <=> Thiamin monophosphate. 4-Amino-5-hydroxymethyl-2-methylpyrimidine diphosphate + 2-(2-Carboxy-4-methylthiazol-5-yl)ethyl phosphate <=> Thiamin monophosphate + Diphosphate + CO2 (R10712, EC 2.5.1.3). Catalysed by thiamine-phosphate pyrophosphorylase: INQ42_03050.
9. Thiamin monophosphate <=> Thiamin diphosphate. ATP + Thiamin monophosphate <=> ADP + Thiamin diphosphate (R00617, EC 2.7.4.16). Catalysed by thiamine-monophosphate kinase: thiL (INQ42_02365).

Pyridoxal phosphate biosynthesis, erythrose-4P => pyridoxal-P (module M00124, partly present):
1. D-Erythrose 4-phosphate <=> 4-Phospho-D-erythronate. Reaction R01825. No gene is listed for this step.
2. 4-Phospho-D-erythronate <=> 2-Oxo-3-hydroxy-4-phosphobutanoate. Reaction R04210. No gene is listed for this step.
3. 2-Oxo-3-hydroxy-4-phosphobutanoate <=> O-Phospho-4-hydroxy-L-threonine. O-Phospho-4-hydroxy-L-threonine + 2-Oxoglutarate <=> 2-Oxo-3-hydroxy-4-phosphobutanoate + L-Glutamate (R05085, EC 2.6.1.52). Catalysed by phosphoserine aminotransferase: serC (INQ42_07585).
4. O-Phospho-4-hydroxy-L-threonine <=> 2-Amino-3-oxo-4-phosphonooxybutyrate. O-Phospho-4-hydroxy-L-threonine + NAD+ <=> 2-Amino-3-oxo-4-phosphonooxybutyrate + NADH + H+ (R05681, EC 1.1.1.262). Catalysed by 4-hydroxythreonine-4-phosphate dehydrogenase: pdxA (INQ42_10165).
5. 2-Amino-3-oxo-4-phosphonooxybutyrate <=> 3-Amino-2-oxopropyl phosphate. 2-Amino-3-oxo-4-phosphonooxybutyrate <=> 3-Amino-2-oxopropyl phosphate + CO2 (R07406, EC 1.1.1.262). Catalysed by 4-hydroxythreonine-4-phosphate dehydrogenase: pdxA.
6. 3-Amino-2-oxopropyl phosphate <=> Pyridoxine phosphate. 3-Amino-2-oxopropyl phosphate + 1-Deoxy-D-xylulose 5-phosphate <=> Pyridoxine phosphate + Orthophosphate + 2 H2O (R05838, EC 2.6.99.2). Catalysed by pyridoxine 5-phosphate synthase: INQ42_00055.
7. Pyridoxine phosphate <=> Pyridoxal phosphate. Pyridoxine phosphate + Oxygen <=> Hydrogen peroxide + Pyridoxal phosphate (R00278, EC 1.4.3.5). Catalysed by pyridoxamine 5'-phosphate oxidase: pdxH (INQ42_09720).

Pantothenate biosynthesis, valine/L-aspartate => pantothenate (module M00119, partly present):
1. L-Valine <=> 3-Methyl-2-oxobutanoic acid. Reaction R01214 (INQ42_02930), as in step 5 of module M00019.
2. 3-Methyl-2-oxobutanoic acid <=> 2-Dehydropantoate. 5,10-Methylenetetrahydrofolate + 3-Methyl-2-oxobutanoic acid + H2O <=> Tetrahydrofolate + 2-Dehydropantoate (R01226, EC 2.1.2.11). Catalysed by 3-methyl-2-oxobutanoate hydroxymethyltransferase: panB (INQ42_08170).
3. 2-Dehydropantoate <=> (R)-Pantoate. Reaction R02472. No gene is listed for this step.
4. New starting compound: L-Aspartate <=> beta-Alanine. L-Aspartate <=> beta-Alanine + CO2 (R00489, EC 4.1.1.11). Catalysed by aspartate 1-decarboxylase: INQ42_08160.
5. (R)-Pantoate + beta-Alanine <=> Pantothenate. ATP + (R)-Pantoate + beta-Alanine <=> AMP + Diphosphate + Pantothenate (R02473, EC 6.3.2.1). Catalysed by pantoate--beta-alanine ligase: INQ42_08165.

Denitrification, nitrate => nitrogen (module M00529, partly present):
1. Nitrate <=> Nitrite. Reaction R00798. No gene is listed for this step.
2. Nitrite <=> Nitric oxide. Nitric oxide + H2O + Ferricytochrome c <=> Nitrite + Ferrocytochrome c + H+ (R00783, EC 1.7.2.1). Catalysed by nitrite reductase (NO-forming): nirK (INQ42_06775), nirK (INQ42_10860). Alternatively: Nitric oxide + H2O + Oxidized azurin <=> Nitrite + Reduced azurin + H+ (R00785, EC 1.7.2.1). Catalysed by nitrite reductase (NO-forming): nirK.
3. Nitric oxide <=> Nitrous oxide. 2 Nitric oxide + 2 Ferrocytochrome c + 2 H+ <=> Nitrous oxide + 2 Ferricytochrome c + H2O (R00294, EC 1.7.2.5). Catalysed by nitric oxide reductase subunit B: INQ42_10820, INQ42_12420.
4. Nitrous oxide <=> Nitrogen. Nitrogen + 2 Ferricytochrome c + H2O <=> Nitrous oxide + 2 Ferrocytochrome c + 2 H+ (R02804, EC 1.7.2.4). Catalysed by nitrous-oxide reductase: nosZ (INQ42_05690).

C1-unit interconversion, prokaryotes (module M00140, partly present):
1. Tetrahydrofolate <=> 5,10-Methylenetetrahydrofolate. 5,10-Methylenetetrahydrofolate + Glycine + H2O <=> Tetrahydrofolate + L-Serine (R00945, EC 2.1.2.1). Catalysed by glycine hydroxymethyltransferase: INQ42_02320.
2. 5,10-Methylenetetrahydrofolate <=> 5,10-Methenyltetrahydrofolate. 5,10-Methylenetetrahydrofolate + NADP+ <=> 5,10-Methenyltetrahydrofolate + NADPH (R01220, EC 1.5.1.5). Catalysed by methylenetetrahydrofolate dehydrogenase (NADP+) / methenyltetrahydrofolate cyclohydrolase: folD (INQ42_06720).
3. 5,10-Methenyltetrahydrofolate <=> 10-Formyltetrahydrofolate. 5,10-Methenyltetrahydrofolate + H2O <=> 10-Formyltetrahydrofolate + H+ (R01655, EC 3.5.4.9). Catalysed by methylenetetrahydrofolate dehydrogenase (NADP+) / methenyltetrahydrofolate cyclohydrolase: folD.
4. 10-Formyltetrahydrofolate <=> Tetrahydrofolate. Reaction R00943. No gene is listed for this step.

Coenzyme A biosynthesis, pantothenate => CoA (module M00120, partly present):
1. Pantothenate <=> D-4'-Phosphopantothenate. ATP + Pantothenate <=> ADP + D-4'-Phosphopantothenate (R03018, EC 2.7.1.33). Catalysed by type III pantothenate kinase: INQ42_01615.
2. D-4'-Phosphopantothenate <=> (R)-4'-Phosphopantothenoyl-L-cysteine. Reaction R04230 or R04231. No gene is listed for this step.
3. (R)-4'-Phosphopantothenoyl-L-cysteine <=> Pantetheine 4'-phosphate. Reaction R03269. No gene is listed for this step.
4. Pantetheine 4'-phosphate <=> Dephospho-CoA. ATP + Pantetheine 4'-phosphate <=> Diphosphate + Dephospho-CoA (R03035, EC 2.7.7.3). Catalysed by pantetheine-phosphate adenylyltransferase: coaD (INQ42_04725).
5. Dephospho-CoA <=> CoA. ATP + Dephospho-CoA <=> ADP + CoA (R00130, EC 2.7.1.24). Catalysed by dephospho-CoA kinase: INQ42_09885.

Biotin biosynthesis, pimeloyl-ACP/CoA => biotin (module M00123, partly present):
1. Pimeloyl-[acyl-carrier protein] <=> 8-Amino-7-oxononanoate. Pimeloyl-[acyl-carrier protein] + L-Alanine <=> 8-Amino-7-oxononanoate + Acyl-carrier protein + CO2 (R10124, EC 2.3.1.47). Catalysed by 8-amino-7-oxononanoate synthase: INQ42_12245.
2. New starting compound: Pimeloyl-CoA <=> 8-Amino-7-oxononanoate. Pimeloyl-CoA + L-Alanine <=> 8-Amino-7-oxononanoate + CoA + CO2 (R03210, EC 2.3.1.47). Catalysed by 8-amino-7-oxononanoate synthase: INQ42_12245.
3. 8-Amino-7-oxononanoate <=> 7,8-Diaminononanoate. Reaction R03231. No gene is listed for this step.
4. 7,8-Diaminononanoate <=> Dethiobiotin. Reaction R03182. No gene is listed for this step.
5. Dethiobiotin <=> Biotin. Dethiobiotin + Sulfur donor + 2 S-Adenosyl-L-methionine + 2 e- + 2 H+ <=> Biotin + 2 L-Methionine + 2 5'-Deoxyadenosine (R01078, EC 2.8.1.6). Catalysed by biotin synthase: bioB (INQ42_12250).

Isoleucine biosynthesis, pyruvate => 2-oxobutanoate (module M00535, partly present):
1. Pyruvate <=> (R)-2-Methylmalate. Reaction R07399. No gene is listed for this step.
2. (R)-2-Methylmalate <=> 2-Methylmaleate. (R)-2-Methylmalate <=> 2-Methylmaleate + H2O (R03896, EC 4.2.1.35). Catalysed by 3-isopropylmalate/(R)-2-methylmalate dehydratase large subunit: INQ42_12535; 3-isopropylmalate/(R)-2-methylmalate dehydratase small subunit: leuD (INQ42_02915), INQ42_12540.
3. 2-Methylmaleate <=> D-erythro-3-Methylmalate. 2-Methylmaleate + H2O <=> D-erythro-3-Methylmalate (R03898, EC 4.2.1.35). Catalysed by 3-isopropylmalate/(R)-2-methylmalate dehydratase large subunit: INQ42_12535; 3-isopropylmalate/(R)-2-methylmalate dehydratase small subunit: leuD, INQ42_12540.
4. D-erythro-3-Methylmalate <=> 2-Oxobutanoate. 2-Oxobutanoate + CO2 + NADH + H+ <=> D-erythro-3-Methylmalate + NAD+ (R00994, EC 1.1.1.85). Catalysed by 3-isopropylmalate dehydrogenase: leuB (INQ42_02910).

Leucine biosynthesis, 2-oxoisovalerate => 2-oxoisocaproate (module M00432, partly present):
1. 3-Methyl-2-oxobutanoic acid + Acetyl-CoA <=> alpha-Isopropylmalate. Reaction R01213. No gene is listed for this step.
2. alpha-Isopropylmalate => (2R,3S)-3-Isopropylmalate. alpha-Isopropylmalate <=> 2-Isopropylmaleate + H2O (R03968, EC 4.2.1.33). Catalysed by 3-isopropylmalate/(R)-2-methylmalate dehydratase large subunit: INQ42_12535; 3-isopropylmalate/(R)-2-methylmalate dehydratase small subunit: leuD, INQ42_12540. Then: (2R,3S)-3-Isopropylmalate <=> 2-Isopropylmaleate + H2O (R04001, EC 4.2.1.33). Catalysed by 3-isopropylmalate/(R)-2-methylmalate dehydratase large subunit: INQ42_12535; 3-isopropylmalate/(R)-2-methylmalate dehydratase small subunit: leuD, INQ42_12540.
3. (2R,3S)-3-Isopropylmalate <=> 4-Methyl-2-oxopentanoate. (2R,3S)-3-Isopropylmalate + NAD+ <=> (2S)-2-Isopropyl-3-oxosuccinate + NADH + H+ (R04426, EC 1.1.1.85). Catalysed by 3-isopropylmalate dehydrogenase: leuB. Then: 4-Methyl-2-oxopentanoate + CO2 <=> (2S)-2-Isopropyl-3-oxosuccinate (R01652). Non-enzymatic.

Thiamine salvage pathway, HMP/HET => TMP (module M00899, partly present):
1. 5-(2-Hydroxyethyl)-4-methylthiazole <=> 4-Methyl-5-(2-phosphooxyethyl)thiazole. Reaction R04448. No gene is listed for this step.
2. New starting compound: 4-Amino-5-hydroxymethyl-2-methylpyrimidine <=> 4-Amino-2-methyl-5-(phosphooxymethyl)pyrimidine. ATP + 4-Amino-5-hydroxymethyl-2-methylpyrimidine <=> ADP + 4-Amino-2-methyl-5-(phosphooxymethyl)pyrimidine (R03471, EC 2.7.1.49). Catalysed by hydroxymethylpyrimidine/phosphomethylpyrimidine kinase: thiD.
3. 4-Amino-2-methyl-5-(phosphooxymethyl)pyrimidine <=> 4-Amino-5-hydroxymethyl-2-methylpyrimidine diphosphate. Reaction R04509 (thiD), as in step 7 of module M00127.
4. 4-Amino-5-hydroxymethyl-2-methylpyrimidine diphosphate + 4-Methyl-5-(2-phosphooxyethyl)thiazole <=> Thiamin monophosphate. 4-Amino-5-hydroxymethyl-2-methylpyrimidine diphosphate + 4-Methyl-5-(2-phosphooxyethyl)thiazole <=> Diphosphate + Thiamin monophosphate (R03223, EC 2.5.1.3). Catalysed by thiamine-phosphate pyrophosphorylase: INQ42_03050.

Serine biosynthesis, glycerate-3P => serine (module M00020, partly present):
1. 3-Phospho-D-glycerate <=> 3-Phosphonooxypyruvate. 3-Phospho-D-glycerate + NAD+ <=> 3-Phosphonooxypyruvate + NADH + H+ (R01513, EC 1.1.1.95). Catalysed by D-3-phosphoglycerate dehydrogenase / 2-oxoglutarate reductase: serA (INQ42_05295).
2. 3-Phosphonooxypyruvate <=> O-Phospho-L-serine. O-Phospho-L-serine + 2-Oxoglutarate <=> 3-Phosphonooxypyruvate + L-Glutamate (R04173, EC 2.6.1.52). Catalysed by phosphoserine aminotransferase: serC.
3. O-Phospho-L-serine <=> L-Serine. Reaction R00582. No gene is listed for this step.

C10-C20 isoprenoid biosynthesis, bacteria (module M00364, partly present):
1. Dimethylallyl diphosphate + Isopentenyl diphosphate <=> Geranyl diphosphate. Dimethylallyl diphosphate + Isopentenyl diphosphate <=> Diphosphate + Geranyl diphosphate (R01658, EC 2.5.1.1). Catalysed by farnesyl diphosphate synthase: INQ42_08895.
2. Geranyl diphosphate + Isopentenyl diphosphate <=> trans,trans-Farnesyl diphosphate. Geranyl diphosphate + Isopentenyl diphosphate <=> Diphosphate + trans,trans-Farnesyl diphosphate (R02003, EC 2.5.1.10). Catalysed by farnesyl diphosphate synthase: INQ42_08895.
3. trans,trans-Farnesyl diphosphate + Isopentenyl diphosphate <=> Geranylgeranyl diphosphate. Reaction R02061. No gene is listed for this step.

UDP-Glc biosynthesis, Glc => UDP-Glc (module M00549, partly present):
1. alpha-D-Glucose <=> alpha-D-Glucose 6-phosphate. Reaction R01786 or R02189. No gene is listed for this step.
2. alpha-D-Glucose 6-phosphate <=> D-Glucose 1-phosphate. D-Glucose 1-phosphate <=> alpha-D-Glucose 6-phosphate (R00959, EC 5.4.2.2). Catalysed by phosphoglucomutase: INQ42_06565; phosphomannomutase / phosphoglucomutase: INQ42_00815.
